Pathway: Porphyrin metabolism - Brucella suis ZW046
KEGG pathway bsg00860
Organism: Brucella suis ZW046 (Prokaryotes > Bacteria > Alphaproteobacteria > Brucella)
Derived from the reference map by orthology, which does not show that the pathway is active here.
Class: Metabolism > Metabolism of cofactors and vitamins

Cobalamin biosynthesis, anaerobic, uroporphyrinogen III => sirohydrochlorin => cobyrinate a,c-diamide (module M00924, partly present)
1. Uroporphyrinogen III => Precorrin 2. 2 S-Adenosyl-L-methionine + Uroporphyrinogen III <=> 2 S-Adenosyl-L-homocysteine + Precorrin 2 (R03194, EC 2.1.1.107). Catalysed by uroporphyrin-III C-methyltransferase / precorrin-2 dehydrogenase / sirohydrochlorin ferrochelatase: IY72_00740; uroporphyrin-III C-methyltransferase: IY72_06160.
2. Precorrin 2 => Sirohydrochlorin. Precorrin 2 + NAD+ <=> Sirohydrochlorin + NADH + H+ (R03947, EC 1.3.1.76). Catalysed by uroporphyrin-III C-methyltransferase / precorrin-2 dehydrogenase / sirohydrochlorin ferrochelatase: IY72_00740.
3. Sirohydrochlorin => Cobalt-sirohydrochlorin. Reaction R05807. No gene is listed for this step.
4. Cobalt-sirohydrochlorin => Cobalt-factor III. Cobalt-sirohydrochlorin + S-Adenosyl-L-methionine <=> Cobalt-factor III + S-Adenosyl-L-homocysteine (R05808, EC 2.1.1.151). Catalysed by precorrin-2/cobalt-factor-2 C20-methyltransferase: IY72_06115.
5. Cobalt-factor III => Cobalt-precorrin 4. S-Adenosyl-L-methionine + Cobalt-factor III + Reduced acceptor <=> S-Adenosyl-L-homocysteine + Cobalt-precorrin 4 + Acceptor (R11580, EC 2.1.1.272). Catalysed by precorrin-3B C17-methyltransferase / cobalt-factor III methyltransferase: IY72_06180; cobalt-precorrin 5A hydrolase / cobalt-factor III methyltransferase / precorrin-3B C17-methyltransferase: IY72_06120.
6. Cobalt-precorrin 4 => Cobalt-precorrin 5A. Cobalt-precorrin 4 + S-Adenosyl-L-methionine <=> Cobalt-precorrin 5A + S-Adenosyl-L-homocysteine (R05810, EC 2.1.1.271). Catalysed by precorrin-4/cobalt-precorrin-4 C11-methyltransferase: IY72_06175.
7. Cobalt-precorrin 5A => Cobalt-precorrin 5B. Cobalt-precorrin 5A + H2O <=> Cobalt-precorrin 5B + Acetaldehyde (R07772, EC 3.7.1.12). Catalysed by cobalt-precorrin 5A hydrolase / cobalt-factor III methyltransferase / precorrin-3B C17-methyltransferase: IY72_06120.
8. Cobalt-precorrin 5B => Cobalt-precorrin 6. Cobalt-precorrin 5B + S-Adenosyl-L-methionine <=> Cobalt-precorrin 6 + S-Adenosyl-L-homocysteine (R07773, EC 2.1.1.195). Catalysed by cobalt-precorrin-5B (C1)-methyltransferase: IY72_06165.
9. Cobalt-precorrin 6 => Cobalt-dihydro-precorrin 6. Cobalt-precorrin 6 + NADH + H+ <=> Cobalt-dihydro-precorrin 6 + NAD+ (R05812, EC 1.3.1.106). Catalysed by precorrin-6A/cobalt-precorrin-6A reductase: IY72_06170.
10. Cobalt-dihydro-precorrin 6 => Cobalt-precorrin 7. Cobalt-dihydro-precorrin 6 + S-Adenosyl-L-methionine <=> Cobalt-precorrin 7 + S-Adenosyl-L-homocysteine + CO2 (R07774, EC 2.1.1.196). Catalysed by precorrin-6B C5,15-methyltransferase / cobalt-precorrin-6B C5,C15-methyltransferase: IY72_06100.
11. Cobalt-precorrin 7 => Cobalt-precorrin 8. Cobalt-precorrin 7 + S-Adenosyl-L-methionine <=> Cobalt-precorrin 8 + S-Adenosyl-L-homocysteine (R07775, EC 2.1.1.289). Catalysed by precorrin-6B C5,15-methyltransferase / cobalt-precorrin-6B C5,C15-methyltransferase: IY72_06100.
12. Cobalt-precorrin 8 <=> Cobyrinate (R05814, EC 5.4.99.60). Catalysed by precorrin-8X/cobalt-precorrin-8 methylmutase: IY72_06110.
13. Cobyrinate => Cob(II)yrinate a,c diamide. Cobyrinate + 2 L-Glutamine + 2 ATP + 2 H2O <=> Cob(II)yrinate a,c diamide + 2 L-Glutamate + 2 ADP + 2 Orthophosphate (R05815, EC 6.3.5.11). Catalysed by cobyrinic acid a,c-diamide synthase: IY72_06155.

Heme biosynthesis, plants and bacteria, glutamate => heme (module M00121, partly present)
1. L-Glutamate => L-Glutamyl-tRNA(Glu). tRNA(Glu) + L-Glutamate + ATP <=> L-Glutamyl-tRNA(Glu) + Diphosphate + AMP (R05578, EC 6.1.1.17). Catalysed by glutamyl-tRNA synthetase: IY72_04785, IY72_05435.
2. L-Glutamyl-tRNA(Glu) => (S)-4-Amino-5-oxopentanoate. Reaction R04109. No gene is listed for this step.
3. (S)-4-Amino-5-oxopentanoate => 5-Aminolevulinate. 5-Aminolevulinate <=> (S)-4-Amino-5-oxopentanoate (R02272, EC 5.4.3.8). Catalysed by glutamate-1-semialdehyde 2,1-aminomutase: IY72_07675, IY72_16540, IY72_12790.
4. 5-Aminolevulinate => Porphobilinogen. 2 5-Aminolevulinate <=> Porphobilinogen + 2 H2O (R00036, EC 4.2.1.24). Catalysed by porphobilinogen synthase: IY72_03535.
5. Porphobilinogen => Hydroxymethylbilane. 4 Porphobilinogen + H2O <=> Hydroxymethylbilane + 4 Ammonia (R00084, EC 2.5.1.61). Catalysed by hydroxymethylbilane synthase: IY72_09000.
6. Hydroxymethylbilane => Uroporphyrinogen III. Hydroxymethylbilane <=> Uroporphyrinogen III + H2O (R03165, EC 4.2.1.75). Catalysed by uroporphyrinogen-III synthase: IY72_08995.
7. Uroporphyrinogen III => Coproporphyrinogen III. Uroporphyrinogen III <=> Coproporphyrinogen III + 4 CO2 (R03197, EC 4.1.1.37). Catalysed by uroporphyrinogen decarboxylase: IY72_10170.
8. Coproporphyrinogen III => Protoporphyrinogen IX. Coproporphyrinogen III + Oxygen <=> Protoporphyrinogen IX + 2 CO2 + 2 H2O (R03220, EC 1.3.3.3). Catalysed by coproporphyrinogen III oxidase: IY72_07345. Alternatively: Coproporphyrinogen III + 2 S-Adenosyl-L-methionine <=> Protoporphyrinogen IX + 2 CO2 + 2 L-Methionine + 2 5'-Deoxyadenosine (R06895, EC 1.3.98.3). Catalysed by oxygen-independent coproporphyrinogen III oxidase: IY72_17010, IY72_03050.
9. Protoporphyrinogen IX => Protoporphyrin. Protoporphyrinogen IX + 3 Acceptor <=> Protoporphyrin + 3 Reduced acceptor (R12605, EC 1.3.99.-). Catalysed by protoporphyrinogen IX oxidase: IY72_10165.
10. Protoporphyrin => Heme. Protoporphyrin + Fe2+ <=> Heme + 2 H+ (R00310, EC 4.98.1.1). Catalysed by protoporphyrin/coproporphyrin ferrochelatase: hemH (IY72_11025).

Cobalamin biosynthesis, aerobic, uroporphyrinogen III => precorrin 2 => cobyrinate a,c-diamide (module M00925, partly present)
1. Uroporphyrinogen III => Precorrin 2. Reaction R03194 (IY72_00740, IY72_06160), as in step 1 of module M00924.
2. Precorrin 2 => Precorrin 3A. S-Adenosyl-L-methionine + Precorrin 2 <=> S-Adenosyl-L-homocysteine + Precorrin 3A + H+ (R03948, EC 2.1.1.130). Catalysed by precorrin-2/cobalt-factor-2 C20-methyltransferase: IY72_06115.
3. Precorrin 3A => Precorrin 3B. Precorrin 3A + Oxygen + NADH + H+ <=> Precorrin 3B + NAD+ + H2O (R05217, EC 1.14.13.83). Catalysed by precorrin-3B synthase: IY72_06105.
4. Precorrin 3B => Precorrin 4. S-Adenosyl-L-methionine + Precorrin 3B <=> S-Adenosyl-L-homocysteine + Precorrin 4 (R05180, EC 2.1.1.131). Catalysed by precorrin-3B C17-methyltransferase / cobalt-factor III methyltransferase: IY72_06180; cobalt-precorrin 5A hydrolase / cobalt-factor III methyltransferase / precorrin-3B C17-methyltransferase: IY72_06120.
5. Precorrin 4 => Precorrin 5. S-Adenosyl-L-methionine + Precorrin 4 <=> S-Adenosyl-L-homocysteine + Precorrin 5 (R05181, EC 2.1.1.133). Catalysed by precorrin-4/cobalt-precorrin-4 C11-methyltransferase: IY72_06175.
6. Precorrin 5 => Precorrin 6X. Reaction R05219. No gene is listed for this step.
7. Precorrin 6X => Precorrin 6Y. Precorrin 6Y + NADP+ <=> Precorrin 6X + NADPH + H+ (R05150, EC 1.3.1.54). Catalysed by precorrin-6A/cobalt-precorrin-6A reductase: IY72_06170.
8. Precorrin 6Y => Precorrin 8X. 2 S-Adenosyl-L-methionine + Precorrin 6Y <=> 2 S-Adenosyl-L-homocysteine + Precorrin 8X + CO2 (R05149, EC 2.1.1.132). Catalysed by precorrin-6B C5,15-methyltransferase / cobalt-precorrin-6B C5,C15-methyltransferase: IY72_06100.
9. Precorrin 8X <=> Hydrogenobyrinate (R05177, EC 5.4.99.61). Catalysed by precorrin-8X/cobalt-precorrin-8 methylmutase: IY72_06110.
10. Hydrogenobyrinate => Hydrogenobyrinate a,c diamide. Hydrogenobyrinate + 2 L-Glutamine + 2 ATP + 2 H2O <=> Hydrogenobyrinate a,c diamide + 2 Orthophosphate + 2 L-Glutamate + 2 ADP (R05224, EC 6.3.5.9). Catalysed by cobyrinic acid a,c-diamide synthase: IY72_06155.
11. Hydrogenobyrinate a,c diamide => Cob(II)yrinate a,c diamide. Hydrogenobyrinate a,c diamide + Cobalt ion + ATP + H2O <=> Cob(II)yrinate a,c diamide + Orthophosphate + ADP + H+ (R05227, EC 6.6.1.2). Catalysed by cobaltochelatase CobN: IY72_06205; cobaltochelatase CobS: IY72_09965; cobaltochelatase CobT: IY72_09960.

Cobalamin biosynthesis, cobyrinate a,c-diamide => cobalamin (module M00122, partly present)
1. Cob(II)yrinate a,c diamide => Adenosyl cobyrinate a,c diamide. 2 ATP + 2 Cob(II)yrinate a,c diamide + [Reduced NADPH---hemoprotein reductase] <=> 2 Triphosphate + 2 Adenosyl cobyrinate a,c diamide + [Oxidized NADPH---hemoprotein reductase] (R12184, EC 2.5.1.17). Catalysed by cob(I)alamin adenosyltransferase: IY72_09425; cob(I)alamin adenosyltransferase: IY72_06200.
2. Adenosyl cobyrinate a,c diamide => Adenosyl cobyrinate hexaamide. Adenosyl cobyrinate a,c diamide + 4 L-Glutamine + 4 ATP + 4 H2O <=> Adenosyl cobyrinate hexaamide + 4 L-Glutamate + 4 Orthophosphate + 4 ADP (R05225, EC 6.3.5.10). Catalysed by adenosylcobyric acid synthase: IY72_06230.
3. Adenosyl cobyrinate hexaamide => Adenosyl cobinamide. ATP + Adenosyl cobyrinate hexaamide + (R)-1-Aminopropan-2-ol <=> ADP + Orthophosphate + Adenosyl cobinamide (R07302, EC 6.3.1.10). Catalysed by cobalamin biosynthesis protein CobC: IY72_06150; adenosylcobinamide-phosphate synthase: IY72_06145.
4. Adenosyl cobinamide => Adenosyl cobinamide phosphate. Adenosyl cobinamide + ATP <=> Adenosyl cobinamide phosphate + ADP (R05221, EC 2.7.1.156). Catalysed by adenosylcobinamide kinase / adenosylcobinamide-phosphate guanylyltransferase: IY72_06215. Alternatively: Adenosyl cobinamide + GTP <=> Adenosyl cobinamide phosphate + GDP (R06558, EC 2.7.1.156). Catalysed by adenosylcobinamide kinase / adenosylcobinamide-phosphate guanylyltransferase: IY72_06215.
* Alternative to steps 3-4: Adenosyl cobyrinate hexaamide => Adenosyl cobinamide phosphate. Adenosyl cobyrinate hexaamide + D-1-Aminopropan-2-ol O-phosphate + ATP <=> Adenosyl cobinamide phosphate + ADP + Orthophosphate (R06529, EC 6.3.1.10). Catalysed by cobalamin biosynthesis protein CobC: IY72_06150; adenosylcobinamide-phosphate synthase: IY72_06145.
5. Adenosyl cobinamide phosphate => Adenosine-GDP-cobinamide. Adenosyl cobinamide phosphate + GTP <=> Adenosine-GDP-cobinamide + Diphosphate (R05222, EC 2.7.7.62). Catalysed by adenosylcobinamide kinase / adenosylcobinamide-phosphate guanylyltransferase: IY72_06215.
6. New starting compound: Dimethylbenzimidazole => N1-(5-Phospho-alpha-D-ribosyl)-5,6-dimethylbenzimidazole. Nicotinate D-ribonucleotide + Dimethylbenzimidazole <=> Nicotinate + N1-(5-Phospho-alpha-D-ribosyl)-5,6-dimethylbenzimidazole + H+ (R04148, EC 2.4.2.21). Catalysed by nicotinate-nucleotide--dimethylbenzimidazole phosphoribosyltransferase: IY72_04055.
7. N1-(5-Phospho-alpha-D-ribosyl)-5,6-dimethylbenzimidazole => alpha-Ribazole. Reaction R04594. No gene is listed for this step.
8. Adenosine-GDP-cobinamide + alpha-Ribazole => Cobamide coenzyme. Cobamide coenzyme + GMP <=> Adenosine-GDP-cobinamide + alpha-Ribazole (R05223, EC 2.7.8.26). Catalysed by adenosylcobinamide-GDP ribazoletransferase: IY72_04050.

Further reactions
* Coproporphyrin III => Fe-coproporphyrin III. Fe-coproporphyrin III + 2 H+ <=> Coproporphyrin III + Fe2+ (R11329, EC 4.99.1.9). Catalysed by protoporphyrin/coproporphyrin ferrochelatase: hemH.
* Glycine => 5-Aminolevulinate. Succinyl-CoA + Glycine <=> 5-Aminolevulinate + CoA + CO2 (R00830, EC 2.3.1.37). Catalysed by 5-aminolevulinate synthase: IY72_01425.
* Sirohydrochlorin => Siroheme. Siroheme + 2 H+ <=> Fe2+ + Sirohydrochlorin (R02864, EC 4.99.1.4). Catalysed by uroporphyrin-III C-methyltransferase / precorrin-2 dehydrogenase / sirohydrochlorin ferrochelatase: IY72_00740.
* Cob(II)yrinate a,c diamide => Cob(I)yrinate a,c diamide. 2 Cob(II)yrinate a,c diamide + Reduced FMN <=> 2 Cob(I)yrinate a,c diamide + FMN + 2 H+ (R05218, EC 1.16.8.-). Catalysed by cob(II)yrinic acid a,c-diamide reductase: IY72_06135.
* Cob(I)yrinate a,c diamide => Adenosyl cobyrinate a,c diamide. Cob(I)yrinate a,c diamide + ATP <=> Adenosyl cobyrinate a,c diamide + Triphosphate (R05220, EC 2.5.1.17). Catalysed by cob(I)alamin adenosyltransferase: IY72_09425; cob(I)alamin adenosyltransferase: IY72_06200.
* Uroporphyrinogen I => Coproporphyrinogen I. Uroporphyrinogen I <=> Coproporphyrinogen I + 4 CO2 (R04972, EC 4.1.1.37). Catalysed by uroporphyrinogen decarboxylase: IY72_10170.
* Fe2+ => Fe3+. Oxygen + 4 Fe2+ + 4 H+ <=> 4 Fe3+ + 2 H2O (R00078, EC 1.16.3.1). Catalysed by bacterioferritin: IY72_13430.
* Heme => Heme O. Heme + H2O + trans,trans-Farnesyl diphosphate <=> Heme O + Diphosphate (R07411, EC 2.5.1.141). Catalysed by heme o synthase: IY72_02120.
* Heme O => Heme A. Heme O + H2O + 2 Acceptor <=> Heme A + 2 Reduced acceptor (R07412, EC 1.17.99.9). Catalysed by heme a synthase: IY72_03665.
* Cob(I)alamin => Cobamide coenzyme. ATP + Cob(I)alamin <=> Triphosphate + Cobamide coenzyme (R01492, EC 2.5.1.17). Catalysed by cob(I)alamin adenosyltransferase: IY72_09425; cob(I)alamin adenosyltransferase: IY72_06200.
* Cobinamide => Adenosyl cobinamide. ATP + Cobinamide <=> Triphosphate + Adenosyl cobinamide (R07268, EC 2.5.1.17). Catalysed by cob(I)alamin adenosyltransferase: IY72_09425; cob(I)alamin adenosyltransferase: IY72_06200.
